One subsystem of AGORA2 Lactobacillus ruminis ATCC 27782, a genome-scale metabolic model of Lactobacillus ruminis ATCC 27782, version 2.01: 6 reactions.
Reactions are grouped by the subsystem they have in other AGORA2 strains.

1. Ferrochelatase, Cytosol
   Fe2+ + Protoporphyrin -> 2 proton + Protoheme  (cytoplasm)
   MetaNetX MNXR70157

2. glutamate-1-semialdehyde aminotransferase, EC 5.4.3.8
   L-Glutamate 1-semialdehyde <-> 5-Amino-4-oxopentanoate  (cytoplasm)
   MetaNetX MNXR2422

3. Porphobilinogen Synthase, EC 4.2.1.24
   2 5-Amino-4-oxopentanoate -> 2 Water + proton + Porphobilinogen  (cytoplasm)
   Rhea 24067; KEGG R00036; MetaNetX MNXR103095

4. Hydroxymethylbilane Synthase, EC 2.5.1.61, 4.3.1.8
   Water + 4 Porphobilinogen -> Hydroxymethylbilane + 4 Ammonium  (cytoplasm)
   Rhea 13188; KEGG R00084; MetaNetX MNXR100658

5. Uroporphyrinogen-Iii Synthase, EC 4.2.1.75
   Hydroxymethylbilane -> Water + Uroporphyrinogen III  (cytoplasm)
   KEGG R03165; MetaNetX MNXR105139

6. Uroporphyrinogen Decarboxylase (Uroporphyrinogen Iii), EC 4.1.1.37
   4 proton + Uroporphyrinogen III -> 4 Carbon dioxide + Coproporphyrinogen III  (cytoplasm)
   KEGG R03197; MetaNetX MNXR105140

Subsystem: Heme synthesis